Aminobenzoate degradation - Methanonatronarchaeum sp. AMET6-2
KEGG pathway meam00627
Organism: Methanonatronarchaeum sp. AMET6-2 (Prokaryotes > Archaea > Methanobacteriota > Methanonatronarchaeum)
Projected from a reference pathway through KEGG orthologs, so not all of it need apply to this organism.
Class: Metabolism > Xenobiotics biodegradation and metabolism

## Reactions
  Benzoyl phosphate => Benzoate. Benzoyl phosphate + H2O <=> Benzoate + Orthophosphate (R01421, EC 3.6.1.7). Catalysed by acylphosphatase: MU439_03970.
  4-Hydroxyphenylglyoxylate => 4-Hydroxybenzaldehyde. 4-Hydroxyphenylglyoxylate <=> 4-Hydroxybenzaldehyde + CO2 (R02672, EC 4.1.1.7). Catalysed by benzoylformate decarboxylase: MU439_06705.
  alpha-Oxo-benzeneacetic acid => Benzaldehyde. alpha-Oxo-benzeneacetic acid <=> Benzaldehyde + CO2 (R01764, EC 4.1.1.7). Catalysed by benzoylformate decarboxylase: MU439_06705.
  Phenol => 4-Hydroxybenzoate. 4-Hydroxybenzoate <=> Phenol + CO2 (R01238, EC 4.1.1.61). Catalysed by flavin prenyltransferase: MU439_04175.
